One subsystem of ecoli (jotech/gapseq), a genome-scale metabolic model of an organism or community that the file does not name: 4 reactions and 3 genes.

reaction | equation | compartment | EC | gene rule | PMID
hydrogen-peroxide:hydrogen-peroxide oxidoreductase | 2 H2O2 -> 2 H2O + O2 | cytosol | 1.11.1.6, 1.11.1.21 | NP_418121.1 or NP_418377.1 or YP_025308.1 | -
methanol:hydrogen-peroxide oxidoreductase | H2O2 + Methanol -> 2 H2O + Formaldehyde | cytosol | 1.11.1.6, 1.11.1.21 | NP_418121.1 or NP_418377.1 or YP_025308.1 | -
Hydorogen-peroxide:hydrogen-peroxide oxidoreductase | 3 O2 + 2 3-Hydroxyanthranilate -> 3 H2O2 + Cinnavalininate | cytosol | 1.11.1.6, 1.11.1.21 | NP_418121.1 or NP_418377.1 or YP_025308.1 | -
Hydorogen-peroxide:hydrogen-peroxide oxidoreductase | 4 O2 + 2 3-Hydroxyanthranilate -> 2 H+ + 2 H2O2 + 2 O2- + Cinnavalininate | cytosol | 1.11.1.6, 1.11.1.21 | NP_418121.1 or NP_418377.1 or YP_025308.1 | -

Genes: NP_418121.1, NP_418377.1, YP_025308.1

Subsystem: PWY2